Cardiolipin Biosynthesis CL(a-13:0/i-18:0/a-15:0/i-12:0) (SMP0047233, PW048139)

Organism: Homo sapiens
Category: Metabolite Pathway / Disease

Steps
1. NADH + Dihydroxyacetone phosphate + Hydrogen Ion => NAD + Glycerol 3-phosphate; catalysed by Glycerol-3-phosphate dehydrogenase [NAD(+)], cytoplasmic (GPD1)
2. Anteisotridecanoyl-CoA + Glycerol 3-phosphate => Coenzyme A + LPA(a-13:0/0:0); catalysed by Glycerol-3-phosphate acyltransferase 1, mitochondrial (GPAM)
3. Isooctadecanoyl-CoA + LPA(a-13:0/0:0) => Coenzyme A + PA(a-13:0/i-18:0); catalysed by 1-acyl-sn-glycerol-3-phosphate acyltransferase epsilon (AGPAT5)
4. Cytidine triphosphate + PA(a-13:0/i-18:0) => CDP-DG(a-13:0/i-18:0) + Pyrophosphate; catalysed by Phosphatidate cytidylyltransferase 2 (CDS2); EC 2.7.7.41
5. CDP-DG(a-13:0/i-18:0) + Glycerol 3-phosphate => Cytidine monophosphate + PGP(a-13:0/i-18:0); catalysed by CDP-diacylglycerol--glycerol-3-phosphate 3-phosphatidyltransferase, mitochondrial (PGS1); EC 2.7.8.5
6. Water + PGP(a-13:0/i-18:0) => PG(a-13:0/i-18:0) + Phosphate; catalysed by Phosphatidylglycerophosphatase and protein-tyrosine phosphatase 1 (PTPMT1)
7. PG(a-13:0/i-18:0) + CDP-DG(a-15:0/i-12:0) => Cytidine monophosphate + CL(a-13:0/i-18:0/a-15:0/i-12:0); catalysed by Cardiolipin synthase (CRLS1)

Linked pathways
Glycolysis via Dihydroxyacetone phosphate

Proteins
Phosphatidate cytidylyltransferase 2 (CDS2, O95674); Cardiolipin synthase (CRLS1, Q9UJA2); CDP-diacylglycerol--glycerol-3-phosphate 3-phosphatidyltransferase, mitochondrial (PGS1, Q32NB8); Glycerol-3-phosphate acyltransferase 1, mitochondrial (GPAM, Q9HCL2); Glycerol-3-phosphate dehydrogenase [NAD(+)], cytoplasmic (GPD1, P21695); Phosphatidylglycerophosphatase and protein-tyrosine phosphatase 1 (PTPMT1, Q8WUK0); 1-acyl-sn-glycerol-3-phosphate acyltransferase epsilon (AGPAT5, Q9NUQ2)

Metabolites
Anteisotridecanoyl-CoA; CDP-DG(a-13:0/i-18:0); CDP-DG(a-15:0/i-12:0); CL(a-13:0/i-18:0/a-15:0/i-12:0); Coenzyme A; Cytidine monophosphate; Cytidine triphosphate; Dihydroxyacetone phosphate; Glycerol 3-phosphate; Hydrogen Ion; Isooctadecanoyl-CoA; LPA(a-13:0/0:0); NAD; NADH; PA(a-13:0/i-18:0); PG(a-13:0/i-18:0); PGP(a-13:0/i-18:0); Phosphate; Pyrophosphate; Water

Summary
Cardiolipin (CL) is an important component of the inner mitochondrial membrane where it constitutes about 20% of the total lipid composition. It is essential for the optimal function of numerous enzymes that are involved in mitochondrial energy metabolism. (Wikipedia) Cardiolipin biosynthesis occurs mainly in the mitochondria, but there also exists an alternative synthesis route for CDP-diacylglycerol that takes place in the endoplasmic reticulum. This second route may supplement this pathway. All membrane-localized enzymes are coloured dark green in the image. First, dihydroxyacetone phosphate (or glycerone phosphate) from glycolysis is used by the cytosolic enzyme glycerol-3-phosphate dehydrogenase [NAD(+)] to synthesize sn-glycerol 3-phosphate. Second, the mitochondrial outer membrane enzyme glycerol-3-phosphate acyltransferase esterifies an acyl-group to the sn-1 position of sn-glycerol 3-phosphate to form 1-acyl-sn-glycerol 3-phosphate (lysophosphatidic acid or LPA). Third, the enzyme 1-acyl-sn-glycerol-3-phosphate acyltransferase converts LPA into phosphatidic acid (PA or 1,2-diacyl-sn-glycerol 3-phosphate) by esterifying an acyl-group to the sn-2 position of the glycerol backbone. PA is then transferred to the inner mitochondrial membrane to continue cardiolipin synthesis. Fourth, magnesium-dependent phosphatidate cytidylyltransferase catalyzes the conversion of PA into CDP-diacylglycerol. Fifth, CDP-diacylglycerol--glycerol-3-phosphate 3-phosphatidyltransferase synthesizes phosphatidylglycerophosphate (PGP). Sixth, phosphatidylglycerophosphatase and protein-tyrosine phosphatase dephosphorylates PGP to form phosphatidylglycerol (PG). Last, cardiolipin synthase catalyzes the synthesis of cardiolipin by transferring a phosphatidyl group from a second CDP-diacylglycerol to PG. It requires a divalent metal cation cofactor. Newly synthesized cardiolipins undergo remodeling, a process carried out by the enzyme tafazzin. A mutated tafazzin gene disrupts this post-synthetic remodeling and causes Barth syndrome (BTHS), an X-linked human disease (PMID: 16973164). BTHS patients seem to lack acyl specificity and consequently, many potential cardiolipin species can exist (PMID: 16226238).

References
PMID 16678169, PMID 21173190, PMID 22409430, PMID 18238778, PMID 16460752, PMID 24549054, PMID 7772607, PMID 14702039, PMID 17974005